Arginine and proline metabolism in Saccharomyces cerevisiae S288C
Subsystem of Model Exported from COBRA Toolbox (hongzhonglu/yeast_GEM_multi_omics_analysis), a genome-scale metabolic model of Saccharomyces cerevisiae S288C. It holds 20 reactions and 13 genes.

1. adenosylmethionine decarboxylase
   H+ + S-adenosyl-L-methionine → CO2 + S-adenosylmethioninamine  (cytoplasm)
   Genes: SPE2

2. spermine synthase
   S-adenosylmethioninamine + spermidine → 5'-S-methyl-5'-thioadenosine + H+ + spermine  (cytoplasm)
   Genes: SPE4

3. poylamine oxidase
   H2O + oxygen + spermine → 3-aminopropanal + hydrogen peroxide + spermidine  (cytoplasm)
   Genes: FMS1

4. deoxyhypusine synthase, cytosolic/mitochondrial
   H2O + spermidine + ubiquinone-6 → 4-aminobutanal + trimethylenediamine + ubiquinol-6  (cytoplasm)
   Genes: DYS1

5. spermidine acetyltransferase
   acetyl-CoA + spermidine → CoA + H+ + N(1)-acetylspermidine  (cytoplasm)

6. diamine transaminase
   acetyl-CoA + spermine → CoA + H+ + N(1)-acetylspermine  (cytoplasm)
   Genes: PAA1

7. amidase
   4-guanidinobutanamide + H2O → 4-guanidinobutanoic acid + ammonium  (cytoplasm)
   Genes: AMD2 or HER2

8. Aminobutyraldehyde dehydrogenase
   4-aminobutanal + H2O + NAD → gamma-aminobutyrate + 2 H+ + NADH  (cytoplasm)
   Genes: ALD4

9. L-erythro-4-hydroxyglutamate:2-oxoglutarate aminotransferase
   2-oxoglutarate + erythro-4-hydroxy-L-glutamic acid → 4-hydroxy-2-oxoglutarate + L-glutamate  (cytoplasm)
   Genes: AAT2

10. glutamate 5-kinase
   ATP + L-glutamate → ADP + L-gamma-glutamyl phosphate  (cytoplasm)
   Genes: PRO1

11. glutamate-5-semialdehyde dehydrogenase
   H+ + L-gamma-glutamyl phosphate + NADPH → L-glutamic 5-semialdehyde + NADP(+) + phosphate  (cytoplasm)
   Genes: PRO2

12. L-glutamate 5-semialdehyde dehydratase
   L-glutamic 5-semialdehyde ⇌ 1-pyrroline-5-carboxylate + H+ + H2O  (cytoplasm)

13. pyrroline-5-carboxylate reductase
   1-pyrroline-5-carboxylate + 2 H+ + NADPH → L-proline + NADP(+)  (cytoplasm)
   Genes: PRO3

14. L-erythro-4-hydroxyglutamate:2-oxoglutarate aminotransferase
   2-oxoglutarate + erythro-4-hydroxy-L-glutamic acid → 4-hydroxy-2-oxoglutarate + L-glutamate  (cytoplasm)
   Genes: AAT2

15. ornithine decarboxylase
   H+ + ornithine → CO2 + putrescine  (cytoplasm)
   Genes: SPE1

16. L-1-pyrroline-3-hydroxy-5-carboxylate spontaneous conversion to L-4-hydroxyglutamate semialdehyde
   1-pyrroline-3-hydroxy-5-carboxylic acid + H+ + H2O → L-4-hydroxyglutamic semialdehyde  (cytoplasm)

17. R07420
   N-phosphocreatine → phosphate + creatinine  (cytoplasm)

18. ATP:L-arginine Nomega-phosphotransferase
   ADP + H+ + N(omega)-phospho-L-arginine ⇌ ATP + L-arginine  (cytoplasm)

19. L-hydroxyproline reductase (NADP)
   1-pyrroline-3-hydroxy-5-carboxylic acid + 2 H+ + NADPH → NADP(+) + trans-4-hydroxy-L-proline  (cytoplasm)
   Genes: PRO3

20. trans-4-hydroxy-L-proline dehydrogenase
   NAD + trans-4-hydroxy-L-proline ⇌ 1-pyrroline-3-hydroxy-5-carboxylic acid + 2 H+ + NADH  (cytoplasm)
   Genes: PRO3
   Note: New rxns from databases curation (PR #304)

Genes: SPE2, AMD2, HER2, ALD4, DYS1, PRO1, PRO2, AAT2, PRO3, SPE1, FMS1, SPE4, PAA1